AGORA2 Bacteroides stercoris ATCC 43183: Starch and sucrose metabolism
Organism: Bacteroides stercoris ATCC 43183
23 reactions and 15 genes.

1. Alpha-Amylase, Extracellular (Strch1 -> Strch2), periplasmatic (AMY1epp)
   8 H2O + starch, structure 1 (1,6-{7[1,4-Glc], 4[1,4-Glc]}) => 8 D-glucose + starch, structure 2 (1,6-{2[1,4-Glc], [1,4-Glc]})  (periplasm)

2. Oligo-1, 6-Glucosidase (Strch2 ->Strch3), Extracellular, periplasmatic (O16G2epp)
   H2O + starch, structure 2 (1,6-{2[1,4-Glc], [1,4-Glc]}) => D-glucose + Maltose  (periplasm)

3. Alpha-Amylase, Extracellular (Glygn2 -> Glygn4), periplasmatic (AMY2epp)
   glycogen, structure 2 (glycogenin-1,6-{7[1,4-Glc], 4[1,4-Glc]}) + 8 H2O => 8 D-glucose + glycogen, structure 4 (glycogenin-1,6-{2[1,4-Glc], [1,4-Glc]})  (periplasm)

4. Oligo-1, 6-Glucosidase (Glygn4 -> Glygn5), Extracellular, periplasmatic (O16G1epp)
   glycogen, structure 4 (glycogenin-1,6-{2[1,4-Glc], [1,4-Glc]}) + H2O => D-glucose + glycogen, structure 5 (glycogenin-2[1,4-Glc])  (periplasm)

5. Glucoamylase, Extracellular (Glygn5 -> Malt), periplasmatic (GAMYepp)
   glycogen, structure 5 (glycogenin-2[1,4-Glc]) + H2O => Tyr-194 of apo-glycogenin protein (primer for glycogen synthesis) + Maltose  (periplasm)

6. Amylopectin hydrolysis, periplasmatic (AMYLOPECTepp)
   Amylopectin, 900 repeat units + 299 H2O => 300 maltotriose  (periplasm)

7. amylose hydrolysis by alpha-1,4-amylase, periplasmatic (AMYLepp)
   amylose (n=300 repeat units, alpha-1,4-glc) + 199 H2O => 100 D-glucose + 100 Maltose  (periplasm)

8. 1,4-beta-D-Glucan glucohydrolase (BGLA), EC 3.2.1.21
   cellobiose + H2O => 2 D-glucose  (cytosol)
   Genes: 449673.7.peg.2380 or 449673.7.peg.3060 or 449673.7.peg.3202

9. beta-glucosidase (methyl-alpha-D-glucoside) (MADGBG), EC 3.2.1.21
   H2O + alpha-Methyl-D-glucoside <=> D-glucose + methanol  (cytosol)
   Genes: 449673.7.peg.2380 or 449673.7.peg.3060 or 449673.7.peg.3202

10. beta-glucosidase (MBDGBG), EC 3.2.1.21
   H2O + beta-Methylglucoside <=> D-glucose + methanol  (cytosol)
   Genes: 449673.7.peg.2380 or 449673.7.peg.3060 or 449673.7.peg.3202

11. Maltose phosphorylase (MLTP4), EC 2.4.1.8
   Maltose + phosphate <=> beta D-Glucose 1-phosphate + D-glucose  (cytosol)
   Genes: 449673.7.peg.1429 or 449673.7.peg.2343

12. alpha,alpha-Trehalose:orthophosphate beta-D-glucosyltransferase (TREGLUDR2), EC 2.4.1.64
   phosphate + Trehalose <=> beta D-Glucose 1-phosphate + D-glucose  (cytosol)
   Genes: 449673.7.peg.1429 or 449673.7.peg.2343

13. Maltodextrin glucosidase (dextrin) (DEXTRINASE), EC 3.2.1.20
   Dextrin + 5 H2O => 6 D-glucose  (cytosol)

14. beta-fructofuranosidase (FFSD), EC 3.2.1.26
   H2O + Sucrose 6-phosphate => D-Fructose + D-Glucose 6-phosphate  (cytosol)
   Genes: 449673.7.peg.3051

15. Glycogen phosphorylase (GLCP3), EC 2.4.1.1
   Glycogen + H+ + phosphate <=> D-Glucose 1-phosphate + glycogen(n-1)  (cytosol)
   Genes: 449673.7.peg.1349 or 449673.7.peg.2531

16. Maltodextrin Glucosidase (Maltotriose) (MLTG1), EC 3.2.1.20
   H2O + maltotriose => D-glucose + Maltose  (cytosol)

17. Amylomaltase (maltotriose) (AMALT1), EC 2.4.1.25
   Maltose + maltotriose => D-glucose + Maltotetraose  (cytosol)
   Genes: 449673.7.peg.2852

18. Amylomaltase (maltotetraose) (AMALT2), EC 2.4.1.25
   Maltose + Maltotetraose => D-glucose + maltopentaose  (cytosol)
   Genes: 449673.7.peg.2852

19. Amylomaltase (maltopentaose) (AMALT3), EC 2.4.1.25
   Maltose + maltopentaose => D-glucose + Maltohexaose  (cytosol)
   Genes: 449673.7.peg.2852

20. Amylomaltase (maltohexaose) (AMALT4), EC 2.4.1.25
   Maltose + Maltohexaose => D-glucose + maltoheptaose  (cytosol)
   Genes: 449673.7.peg.2852

21. Alpha-Glucosidase (MALT), EC 3.2.1.20
   H2O + Maltose => 2 D-glucose  (cytosol)
   Genes: 449673.7.peg.1674 or 449673.7.peg.3125

22. maltose O-acetyltransferase (MALTATr), EC 2.3.1.79
   Acetyl-CoA + Maltose <=> Acetyl-maltose + CoA  (cytosol)
   Genes: 449673.7.peg.2627 or 449673.7.peg.3383 or 449673.7.peg.480

23. Alpha, Alpha-Trehalase (TREH), EC 3.2.1.28
   H2O + Trehalose => 2 D-glucose  (cytosol)
   Genes: 449673.7.peg.3238

Genes: 449673.7.peg.2852, 449673.7.peg.2380, 449673.7.peg.3060, 449673.7.peg.3202, 449673.7.peg.3051, 449673.7.peg.1349, 449673.7.peg.2531, 449673.7.peg.1674, 449673.7.peg.3125, 449673.7.peg.2627, 449673.7.peg.3383, 449673.7.peg.480, 449673.7.peg.1429, 449673.7.peg.2343, 449673.7.peg.3238